C_beijerinckii_791 (DriesClose/Validation-PaRMMoSaHN): long-chain fatty acid activation
Organism: an organism or community that the file does not name
33 reactions and 1 gene.

1. Butanoate:CoA ligase (AMP-forming), EC 6.2.1.3
   ATP + CoA + Butyrate → PPi + H+ + AMP + Butyryl-CoA  (cytosol)
   Genes: HFBJIN_10905

2. Palmitate:CoA ligase (AMP-forming), EC 6.2.1.3
   ATP + CoA + Palmitate → PPi + H+ + AMP + Palmitoyl-CoA  (cytosol)
   Genes: HFBJIN_10905

3. FACOAL140(ISO), EC 6.2.1.3
   ATP + CoA + fa1 → PPi + AMP + fa1coa  (cytosol)
   Genes: HFBJIN_10905

4. FACOAL150(anteiso), EC 6.2.1.3
   ATP + CoA + fa4 → PPi + AMP + fa4coa  (cytosol)
   Genes: HFBJIN_10905

5. FACOAL150(ISO), EC 6.2.1.3
   ATP + CoA + fa3 → PPi + AMP + fa3coa  (cytosol)
   Genes: HFBJIN_10905

6. FACOAL160(ISO), EC 6.2.1.3
   ATP + CoA + fa6 → PPi + AMP + fa6coa  (cytosol)
   Genes: HFBJIN_10905

7. FACOAL170(anteiso), EC 6.2.1.3
   ATP + CoA + fa12 → PPi + AMP + fa12coa  (cytosol)
   Genes: HFBJIN_10905

8. FACOAL170(ISO), EC 6.2.1.3
   ATP + CoA + fa11 → PPi + AMP + fa11coa  (cytosol)
   Genes: HFBJIN_10905

9. acyl-coenzyme A ligase, EC 6.2.1.3
   ATP + CoA + Myristic acid → PPi + H+ + AMP + Myristoyl-CoA  (cytosol)
   Genes: HFBJIN_10905

10. fatty-acid-CoA ligase (decanoate transport via vectoral Co-A coupling), EC 6.2.1.3
   ATP [cytosol] + CoA [cytosol] + H+ [extracellular space] + Decanoate [extracellular space] → PPi [cytosol] + 2 H+ [cytosol] + AMP [cytosol] + Decanoyl-CoA [cytosol]
   Genes: HFBJIN_10905

11. fatty-acid-CoA ligase (dodecanoate transport via vectoral Co-A coupling), EC 6.2.1.3
   ATP [cytosol] + CoA [cytosol] + H+ [extracellular space] + ddca [extracellular space] → PPi [cytosol] + 2 H+ [cytosol] + AMP [cytosol] + Lauroyl-CoA [cytosol]
   Genes: HFBJIN_10905

12. fatty-acid-CoA ligase (tetradecanoate transport via vectoral Co-A coupling), EC 6.2.1.3
   ATP [cytosol] + CoA [cytosol] + H+ [extracellular space] + Myristic acid [extracellular space] → PPi [cytosol] + 2 H+ [cytosol] + AMP [cytosol] + Myristoyl-CoA [cytosol]
   Genes: HFBJIN_10905

13. fatty-acid-CoA ligase (tetradecenoate transport via vectoral Co-A coupling), EC 6.2.1.3
   ATP [cytosol] + CoA [cytosol] + H+ [extracellular space] + tetradecenoate [extracellular space] → PPi [cytosol] + H+ [cytosol] + AMP [cytosol] + Tetradecenoyl-CoA [cytosol]
   Genes: HFBJIN_10905

14. fatty-acid-CoA ligase (hexadecanoate transport via vectoral Co-A coupling), EC 6.2.1.3
   ATP [cytosol] + CoA [cytosol] + H+ [extracellular space] + Palmitate [extracellular space] → PPi [cytosol] + 2 H+ [cytosol] + AMP [cytosol] + Palmitoyl-CoA [cytosol]
   Genes: HFBJIN_10905

15. fatty-acid-CoA ligase (hexadecenoate transport via vectoral Co-A coupling), EC 6.2.1.3
   ATP [cytosol] + CoA [cytosol] + H+ [extracellular space] + hexadecenoate [extracellular space] → PPi [cytosol] + H+ [cytosol] + AMP [cytosol] + Hexadecenoyl-CoA [cytosol]
   Genes: HFBJIN_10905

16. fatty-acid-CoA ligase (octadecanoate transport via vectoral Co-A coupling), EC 6.2.1.3
   ATP [cytosol] + CoA [cytosol] + H+ [extracellular space] + ocdca [extracellular space] → PPi [cytosol] + 2 H+ [cytosol] + AMP [cytosol] + strcoa [cytosol]
   Genes: HFBJIN_10905

17. fatty-acid-CoA ligase (octadecenoate transport via vectoral Co-A coupling), EC 6.2.1.3
   ATP [cytosol] + CoA [cytosol] + H+ [extracellular space] + octadecenoate [extracellular space] → PPi [cytosol] + H+ [cytosol] + AMP [cytosol] + Octadecenoyl-CoA [cytosol]
   Genes: HFBJIN_10905

18. fatty-acid-CoA ligase (hexanoate transport via vectoral Co-A coupling), EC 6.2.1.3
   ATP [cytosol] + CoA [cytosol] + H+ [extracellular space] + Hexanoate [extracellular space] → PPi [cytosol] + 2 H+ [cytosol] + AMP [cytosol] + Hexanoyl-CoA [cytosol]
   Genes: HFBJIN_10905

19. fatty-acid-CoA ligase (octanoate transport via vectoral Co-A coupling), EC 6.2.1.3
   ATP [cytosol] + CoA [cytosol] + H+ [extracellular space] + octanoate [extracellular space] → PPi [cytosol] + 2 H+ [cytosol] + AMP [cytosol] + Octanoyl-CoA [cytosol]
   Genes: HFBJIN_10905

20. octanoyl-CoA ligase, EC 6.2.1.3
   ATP + CoA + octanoate → PPi + H+ + AMP + Octanoyl-CoA  (cytosol)
   Genes: HFBJIN_10905

21. fatty-acid--CoA ligase (octadecynoate), EC 6.2.1.3
   ATP + CoA + octadecynoate → PPi + AMP + Octadecynoyl-CoA  (cytosol)
   Genes: HFBJIN_10905

22. acyl-coenzyme A ligase, EC 6.2.1.3
   ATP + CoA + ocdca → PPi + H+ + AMP + strcoa  (cytosol)
   Genes: HFBJIN_10905

23. acyl-coenzyme A ligase, EC 6.2.1.3
   ATP + CoA + ddca → PPi + H+ + AMP + Lauroyl-CoA  (cytosol)
   Genes: HFBJIN_10905

24. fatty-acid--CoA ligase (decanoate), peroxisomal, EC 6.2.1.3
   ATP + CoA + Decanoate → PPi + H+ + AMP + Decanoyl-CoA  (cytosol)
   Genes: HFBJIN_10905

25. fatty-acid--CoA ligase (Iso-C16:1), EC 6.2.1.3
   ATP + CoA + Fatty acid (Iso-C16:1) ⇌ PPi + H+ + AMP + Iso-C16:1 CoA  (cytosol)
   Genes: HFBJIN_10905

26. fatty-acid--CoA ligase (anteiso-C17:1), EC 6.2.1.3
   ATP + CoA + Fatty acid (Anteiso-C17:1) ⇌ PPi + H+ + AMP + Anteiso-C17:1 CoA  (cytosol)
   Genes: HFBJIN_10905

27. fatty-acid--CoA ligase (Iso-C17:1), EC 6.2.1.3
   ATP + CoA + Fatty acid (Iso-C17:1) ⇌ PPi + H+ + AMP + Iso-C17:1 CoA  (cytosol)
   Genes: HFBJIN_10905

28. fatty-acid--CoA ligase (Iso-C14:0), EC 6.2.1.3
   ATP + CoA + fa1 → PPi + AMP + Iso-C14:0 CoA  (cytosol)
   Genes: HFBJIN_10905

29. fatty-acid--CoA ligase (anteiso-C15:0), EC 6.2.1.3
   ATP + CoA + fa4 → PPi + AMP + Anteiso-C15:0 CoA  (cytosol)
   Genes: HFBJIN_10905

30. fatty-acid--CoA ligase (Iso-C15:0), EC 6.2.1.3
   ATP + CoA + fa3 → PPi + AMP + Iso-C15:0 CoA  (cytosol)
   Genes: HFBJIN_10905

31. fatty-acid--CoA ligase (Iso-C16:0), EC 6.2.1.3
   ATP + CoA + fa6 → PPi + AMP + Iso-C16:0 CoA  (cytosol)
   Genes: HFBJIN_10905

32. fatty-acid--CoA ligase (Iso-C17:0), EC 6.2.1.3
   ATP + CoA + fa11 → PPi + AMP + Iso-C17:0 CoA  (cytosol)
   Genes: HFBJIN_10905

33. acyl coa transferase (c18:1(c9)), EC 6.2.1.3
   ATP + CoA + Oleate → PPi + H+ + AMP + cis-octadec-9-enoyl-coa  (cytosol)
   Genes: HFBJIN_10905